SRR9274703.asm1 (Gibbons-Lab/2021_microbiome_course_data): Nicotinate and nicotinamide metabolism
Organism: an organism or community that the file does not name
3 reactions and 2 genes.
The model file names no subsystems; reactions are grouped by the subsystem or pathway that their identifiers have in BiGG, VMH, KEGG or MetaCyc, so a group may be only a fragment of its pathway.

1. L-aspartate oxidase, EC 1.4.1.21
   L-Aspartate + Nicotinamide adenine dinucleotide -> 2 H+ + Iminoaspartate + Nicotinamide adenine dinucleotide - reduced  (cytosol)
   Genes: k141_60_71

2. L-aspartate oxidase, EC 1.4.1.21
   L-Aspartate + Nicotinamide adenine dinucleotide phosphate -> 2 H+ + Iminoaspartate + Nicotinamide adenine dinucleotide phosphate - reduced  (cytosol)
   Genes: k141_60_71

3. NAPRTase (rev), EC 2.4.2.11
   H+ + Nicotinate + 5-Phospho-alpha-D-ribose 1-diphosphate <-> Nicotinate D-ribonucleotide + Diphosphate  (cytosol)
   Genes: k141_47_49